sucrose degradation IV (sucrose phosphorylase) in Dorea formicigenerans ATCC 27755
Subsystem of Generated by homology with MetaCyc database (JunGeng/Microbiota-D3), a genome-scale metabolic model of Dorea formicigenerans ATCC 27755. It holds 3 reactions and 4 genes.

1. fructokinase;ATP:D-fructose 6-phosphotransferase;manno(fructo)kinase (FRUCTOKINASE-RXN), EC 2.7.1.4
   ATP + beta-D-fructofuranose => ADP + beta-D-fructofuranose 6-phosphate + H+  (system)
   Genes: NQ560_RS03350 [WP_005335756.1] or NQ560_RS09975 [WP_040015550.1]

2. phosphohexose isomerase;phosphoglucose isomerase;glucose-6-phosphate isomerase;Glucose-6-phosphate isomerase;glucose 6-phosphate isomerase (PGLUCISOM-RXN), EC 5.3.1.9
   D-glucose-6-phosphate <=> beta-D-fructofuranose 6-phosphate  (system)
   Genes: NQ560_RS14670 [WP_005335044.1]

3. phosphoglucomutase;alpha-phosphoglucomutase (PHOSPHOGLUCMUT-RXN), EC 5.4.2.2
   alpha-D-glucopyranose 1-phosphate <=> D-glucose-6-phosphate  (system)
   Genes: NQ560_RS13700 [WP_005330885.1]